iSynCJ816_STAR (GabYvonDurocher/etcGEMs): Glycerophospholipid metabolism
Organism: an organism or community that the file does not name
26 reactions and 7 genes.
The model file names no subsystems; reactions are grouped by the subsystem or pathway that their identifiers have in BiGG, VMH, KEGG or MetaCyc, so a group may be only a fragment of its pathway.

- H2O + Phosphatidylglycerophosphate (dihexadecanoyl, n-C16:0) -> Phosphatidylglycerol (dihexadecanoyl, n-C16:0) + Phosphate in the cytosol. Phosphatidylglycerol phosphate phosphatase (n-C16:0) (EC 3.1.3.27), no gene assigned. MetaNetX MNXR102563.
- H2O + Phosphatidylglycerophosphate (dihexadec-9-enoyl, n-C16:1) -> Phosphatidylglycerol (dihexadec-9-enoyl, n-C16:1) + Phosphate in the cytosol. Phosphatidylglycerol phosphate phosphatase (n-C16:1) (EC 3.1.3.27), no gene assigned. MetaNetX MNXR102565.
- H2O + Phosphatidylglycerophosphate (dioctadecanoyl, n-C18:0) -> Phosphatidylglycerol (dioctadecanoyl, n-C18:0) + Phosphate in the cytosol. Phosphatidylglycerol phosphate phosphatase (n-C18:0) (EC 3.1.3.27), no gene assigned. MetaNetX MNXR102566.
- H2O + Phosphatidylglycerophosphate (dioctadec-11-enoyl, n-C18:1) -> Phosphatidylglycerol (dioctadec-11-enoyl, n-C18:1) + Phosphate in the cytosol. Phosphatidylglycerol phosphate phosphatase (n-C18:1) (EC 3.1.3.27), no gene assigned. MetaNetX MNXR102567.
- CDP-1,2-dihexadecanoylglycerol [cytosol] + Glycerol 3-phosphate [cytosol] + 0.000821973 prot_pool pseudometabolite for unmeasured proteins [autoPACMEN] -> CMP C9H12N3O8P [cytosol] + H+ [cytosol] + Phosphatidylglycerophosphate (dihexadecanoyl, n-C16:0) [cytosol]. Phosphatidylglycerol synthase (n-C16:0) (EC 2.7.8.5), encoded by pgsA. MetaNetX MNXR102592.
- CDP-1,2-dihexadec-9-enoylglycerol [cytosol] + Glycerol 3-phosphate [cytosol] + 0.000821973 prot_pool pseudometabolite for unmeasured proteins [autoPACMEN] -> CMP C9H12N3O8P [cytosol] + H+ [cytosol] + Phosphatidylglycerophosphate (dihexadec-9-enoyl, n-C16:1) [cytosol]. Phosphatidylglycerol synthase (n-C16:1) (EC 2.7.8.5), encoded by pgsA. MetaNetX MNXR102594.
- CDP-1,2-dioctadecanoylglycerol [cytosol] + Glycerol 3-phosphate [cytosol] + 0.000821973 prot_pool pseudometabolite for unmeasured proteins [autoPACMEN] -> CMP C9H12N3O8P [cytosol] + H+ [cytosol] + Phosphatidylglycerophosphate (dioctadecanoyl, n-C18:0) [cytosol]. Phosphatidylglycerol synthase (n-C18:0) (EC 2.7.8.5), encoded by pgsA. MetaNetX MNXR102595.
- CDP-1,2-dioctadec-11-enoylglycerol [cytosol] + Glycerol 3-phosphate [cytosol] + 0.000821973 prot_pool pseudometabolite for unmeasured proteins [autoPACMEN] -> CMP C9H12N3O8P [cytosol] + H+ [cytosol] + Phosphatidylglycerophosphate (dioctadec-11-enoyl, n-C18:1) [cytosol]. Phosphatidylglycerol synthase (n-C18:1) (EC 2.7.8.5), encoded by pgsA. MetaNetX MNXR102596.
- H2O [cytosol] + 1,2-dihexadecanoyl-sn-glycerol 3-phosphate [cytosol] + 0.00107033 prot_pool pseudometabolite for unmeasured proteins [autoPACMEN] -> 1,2-Diacyl-sn-glycerol (dihexadecanoyl, n-C16:0) [cytosol] + Phosphate [cytosol]. Phosphatidate phosphatase (n-C16:0) (EC 3.1.3.4), encoded by SGL_RS14980. MetaNetX MNXR102350.
- H2O [cytosol] + 1,2-dihexadec-9-enoyl-sn-glycerol 3-phosphate [cytosol] + 0.00107033 prot_pool pseudometabolite for unmeasured proteins [autoPACMEN] -> 1,2-Diacyl-sn-glycerol (dihexadec-9-enoyl, n-C16:1) [cytosol] + Phosphate [cytosol]. Phosphatidate phosphatase (n-C16:1), encoded by SGL_RS14980. MetaNetX MNXR102353.
- H2O [cytosol] + 1,2-dioctadecanoyl-sn-glycerol 3-phosphate [cytosol] + 0.00107033 prot_pool pseudometabolite for unmeasured proteins [autoPACMEN] -> 1,2-Diacyl-sn-glycerol (dioctadecanoyl, n-C18:0) [cytosol] + Phosphate [cytosol]. Phosphatidate phosphatase (n-C18:0), encoded by SGL_RS14980. MetaNetX MNXR102354.
- H2O [cytosol] + 1,2-dioctadec-11-enoyl-sn-glycerol 3-phosphate [cytosol] + 0.00107033 prot_pool pseudometabolite for unmeasured proteins [autoPACMEN] -> 1,2-Diacyl-sn-glycerol (dioctadec-11-enoyl, n-C18:1) [cytosol] + Phosphate [cytosol]. Phosphatidate phosphatase (n-C18:1), encoded by SGL_RS14980. MetaNetX MNXR102356.
- Glycerol 3-phosphate [cytosol] + Cis-octadec-11-enoyl-[acyl-carrier protein] (n-C18:1) [cytosol] + 0.00100574 prot_pool pseudometabolite for unmeasured proteins [autoPACMEN] -> 1-octadec-11-enoyl-sn-glycerol 3-phosphate [cytosol] + Acyl carrier protein [cytosol]. Glycerol-3-phosphate acyltransferase (C18:1) (EC 2.3.1.15), encoded by SGL_RS04070 or plsY. MetaNetX MNXR99862.
- 1-octadec-11-enoyl-sn-glycerol 3-phosphate [cytosol] + Cis-octadec-11-enoyl-[acyl-carrier protein] (n-C18:1) [cytosol] + 0.00101495 prot_pool pseudometabolite for unmeasured proteins [autoPACMEN] -> Acyl carrier protein [cytosol] + 1,2-dioctadec-11-enoyl-sn-glycerol 3-phosphate [cytosol]. 1-octadec-7-enoyl-sn-glycerol 3-phosphate O-acyltransferase (n-C18:1) (EC 2.3.1.51), encoded by SGL_RS12400. MetaNetX MNXR95567.
- CTP C9H12N3O14P3 [cytosol] + H+ [cytosol] + 1,2-dioctadec-11-enoyl-sn-glycerol 3-phosphate [cytosol] + 0.00158115 prot_pool pseudometabolite for unmeasured proteins [autoPACMEN] -> CDP-1,2-dioctadec-11-enoylglycerol [cytosol] + Diphosphate [cytosol]. CDP-diacylglycerol synthetase (n-C18:1) (EC 2.7.7.41), encoded by SGL_RS07110. MetaNetX MNXR97161.
- Glycerol 3-phosphate [cytosol] + Octadecanoyl-ACP (n-C18:0ACP) [cytosol] + 0.00100574 prot_pool pseudometabolite for unmeasured proteins [autoPACMEN] -> 1-octadecanoyl-sn-glycerol 3-phosphate [cytosol] + Acyl carrier protein [cytosol]. Glycerol-3-phosphate acyltransferase (C18:0) (EC 2.3.1.15), encoded by SGL_RS04070 or plsY. MetaNetX MNXR99860.
- 1-octadecanoyl-sn-glycerol 3-phosphate [cytosol] + Octadecanoyl-ACP (n-C18:0ACP) [cytosol] + 0.00101495 prot_pool pseudometabolite for unmeasured proteins [autoPACMEN] -> Acyl carrier protein [cytosol] + 1,2-dioctadecanoyl-sn-glycerol 3-phosphate [cytosol]. 1-octadecanoyl-sn-glycerol 3-phosphate O-acyltransferase (n-C18:0) (EC 2.3.1.51), encoded by SGL_RS12400. MetaNetX MNXR95565.
- CTP C9H12N3O14P3 [cytosol] + H+ [cytosol] + 1,2-dioctadecanoyl-sn-glycerol 3-phosphate [cytosol] + 0.00158115 prot_pool pseudometabolite for unmeasured proteins [autoPACMEN] -> CDP-1,2-dioctadecanoylglycerol [cytosol] + Diphosphate [cytosol]. CDP-diacylglycerol synthetase (n-C18:0) (EC 2.7.7.41), encoded by SGL_RS07110. MetaNetX MNXR97160.
- 1-hexadec-9-enoyl-sn-glycerol 3-phosphate [cytosol] + Cis-hexadec-9-enoyl-[acyl-carrier protein] (n-C16:1) [cytosol] + 0.00101495 prot_pool pseudometabolite for unmeasured proteins [autoPACMEN] -> Acyl carrier protein [cytosol] + 1,2-dihexadec-9-enoyl-sn-glycerol 3-phosphate [cytosol]. 1-hexadec-7-enoyl-sn-glycerol 3-phosphate O-acyltransferase (n-C16:1) (EC 2.3.1.51), encoded by SGL_RS12400. MetaNetX MNXR95564.
- CTP C9H12N3O14P3 [cytosol] + H+ [cytosol] + 1,2-dihexadec-9-enoyl-sn-glycerol 3-phosphate [cytosol] + 0.00158115 prot_pool pseudometabolite for unmeasured proteins [autoPACMEN] -> CDP-1,2-dihexadec-9-enoylglycerol [cytosol] + Diphosphate [cytosol]. CDP-diacylglycerol synthetase (n-C16:1) (EC 2.7.7.41), encoded by SGL_RS07110. MetaNetX MNXR97159.
- Glycerol 3-phosphate [cytosol] + Palmitoyl-ACP (n-C16:0ACP) [cytosol] + 0.00100574 prot_pool pseudometabolite for unmeasured proteins [autoPACMEN] -> 1-hexadecanoyl-sn-glycerol 3-phosphate [cytosol] + Acyl carrier protein [cytosol]. Glycerol-3-phosphate acyltransferase (C16:0) (EC 2.3.1.15), encoded by SGL_RS04070 or plsY. MetaNetX MNXR99857.
- 1-hexadecanoyl-sn-glycerol 3-phosphate [cytosol] + Palmitoyl-ACP (n-C16:0ACP) [cytosol] + 0.00101495 prot_pool pseudometabolite for unmeasured proteins [autoPACMEN] -> Acyl carrier protein [cytosol] + 1,2-dihexadecanoyl-sn-glycerol 3-phosphate [cytosol]. 1-hexadecanoyl-sn-glycerol 3-phosphate O-acyltransferase (n-C16:0) (EC 2.3.1.51), encoded by SGL_RS12400. MetaNetX MNXR95561.
- CTP C9H12N3O14P3 [cytosol] + H+ [cytosol] + 1,2-dihexadecanoyl-sn-glycerol 3-phosphate [cytosol] + 0.00158115 prot_pool pseudometabolite for unmeasured proteins [autoPACMEN] -> CDP-1,2-dihexadecanoylglycerol [cytosol] + Diphosphate [cytosol]. CDP-diacylglycerol synthetase (n-C16:0) (EC 2.7.7.41), encoded by SGL_RS07110. MetaNetX MNXR97157.
- Glycerol 3-phosphate [cytosol] + Cis-hexadec-9-enoyl-[acyl-carrier protein] (n-C16:1) [cytosol] + 0.00100574 prot_pool pseudometabolite for unmeasured proteins [autoPACMEN] -> 1-hexadec-9-enoyl-sn-glycerol 3-phosphate [cytosol] + Acyl carrier protein [cytosol]. Glycerol-3-phosphate acyltransferase (C16:1) (EC 2.3.1.15), encoded by SGL_RS04070 or plsY. MetaNetX MNXR99859.
- Dihydroxyacetone phosphate [cytosol] + H+ [cytosol] + Nicotinamide adenine dinucleotide - reduced [cytosol] + 3.87859e-05 prot_pool pseudometabolite for unmeasured proteins [autoPACMEN] -> Glycerol 3-phosphate [cytosol] + Nicotinamide adenine dinucleotide [cytosol]. Glycerol 3 phosphate dehydrogenase  NAD (EC 1.1.1.8, 1.1.1.94), encoded by SGL_RS04330. Rhea 11092, 11093; KEGG R00842; MetaNetX MNXR99876.
- Glycerol 3-phosphate [cytosol] + Nicotinamide adenine dinucleotide [cytosol] + 3.87859e-05 prot_pool pseudometabolite for unmeasured proteins [autoPACMEN] -> Dihydroxyacetone phosphate [cytosol] + H+ [cytosol] + Nicotinamide adenine dinucleotide - reduced [cytosol]. Glycerol 3 phosphate dehydrogenase  NAD (EC 1.1.1.8, 1.1.1.94), encoded by SGL_RS04330. Rhea 11092, 11093; KEGG R00842; MetaNetX MNXR99876.